One subsystem of AGORA2 Myroides odoratimimus CCUG 12901, a genome-scale metabolic model of Myroides odoratimimus CCUG 12901, version 2.01: 38 reactions and 26 genes.
Reactions are grouped by the subsystem they have in other AGORA2 strains.

1. (R)-2,3-Dihydroxy-3-methylpentanoate:NADP+ oxidoreductase, EC 1.1.1.86
   (R)-2,3-Dihydroxy-3-methylpentanoate + NADP+ <-> (R)-3-Hydroxy-3-methyl-2-oxopentanoate + H+ + NADPH  (cytoplasm)
   Genes: HMPREF9714_RS12085
   MetaNetX MNXR83171

2. (S)-2-Aceto-2-hydroxybutanoate isomerase, EC 1.1.1.86, 5.4.99.3
   (S)-2-Aceto-2-hydroxybutanoate <-> (R)-3-Hydroxy-3-methyl-2-oxopentanoate  (cytoplasm)
   Genes: HMPREF9714_RS12085
   MetaNetX MNXR76597

3. (S)-2-methylbutanoyl-CoA:enzyme N6-(dihydrolipoyl)lysine S-(2-methylbutanoyl)transferase, EC 2.3.1.168
   2-methylbutanoyl-CoA(4-) + dihydrolipoamide <-> S-(2-Methylbutanoyl)-dihydrolipoamide + CoA  (cytoplasm)
   Genes: HMPREF9714_RS15235
   MetaNetX MNXR80058

4. 3-methylbutanoyl-CoA:enzyme N6-(dihydrolipoyl)lysine, EC 2.3.1.168
   dihydrolipoamide + Isovaleryl-CoA <-> S-(2-Methylbutanoyl)-dihydrolipoamide + CoA  (cytoplasm)
   Genes: HMPREF9714_RS15235
   MetaNetX MNXR80105

5. LPAMMBT2, EC 1.2.4.4
   2-Methyl-1-hydroxybutyl-TPP + lipoamide <-> S-(2-Methylbutanoyl)-dihydrolipoamide + Thiamine diphosphate  (cytoplasm)
   Genes: (HMPREF9714_RS06515 or HMPREF9714_RS06500) and (HMPREF9714_RS06500 or HMPREF9714_RS06515)
   MetaNetX MNXR80309

6. Branched-chain alpha-keto acid dehydrogenase, E1 component, beta subunit (EC 1.2.4.4)
   3-methyl-2-oxobutanoate + H+ + Thiamine diphosphate -> 2-Methyl-1-hydroxypropyl-TPP + CO2  (cytoplasm)
   Genes: (HMPREF9714_RS06500 or HMPREF9714_RS06515) and (HMPREF9714_RS06500 or HMPREF9714_RS06515)
   MetaNetX MNXR75110

7. LPAMMPT, EC 1.2.4.4
   2-Methyl-1-hydroxypropyl-TPP + lipoamide <-> S-(2-Methylpropanoyl)-dihydrolipoamide + Thiamine diphosphate  (cytoplasm)
   Genes: (HMPREF9714_RS06515 or HMPREF9714_RS06500) and (HMPREF9714_RS06515 or HMPREF9714_RS06500)
   MetaNetX MNXR80306

8. 2-methylpropanoyl-coa[c]:enzyme N6-(dihydrolipoyl)lysine, EC 2.3.1.168
   dihydrolipoamide + isobutyryl-CoA(4-) <-> S-(2-Methylpropanoyl)-dihydrolipoamide + CoA  (cytoplasm)
   Genes: HMPREF9714_RS15235
   MetaNetX MNXR79575

9. 3 methyl 2 oxopentanoate decarboxylase, EC 1.2.4.4
   3-methyl-2-oxopentanoate + H+ + Thiamine diphosphate -> 2-Methyl-1-hydroxybutyl-TPP + CO2  (cytoplasm)
   Genes: (HMPREF9714_RS06515 or HMPREF9714_RS06500) and (HMPREF9714_RS06500 or HMPREF9714_RS06515)
   MetaNetX MNXR80308

10. 4-methyl-2-oxopentanoate decarboxylase, EC 1.2.4.4
   4-methyl-2-oxopentanoate + H+ + Thiamine diphosphate -> 3-Methyl-1-hydroxybutyl-TPP + CO2  (cytoplasm)
   Genes: (HMPREF9714_RS06515 or HMPREF9714_RS06500) and (HMPREF9714_RS06515 or HMPREF9714_RS06500)
   MetaNetX MNXR75112

11. LPAMMBT, EC 1.2.4.4
   3-Methyl-1-hydroxybutyl-TPP + lipoamide <-> S-(3-Methylbutanoyl)-dihydrolipoamide + Thiamine diphosphate  (cytoplasm)
   Genes: (HMPREF9714_RS06515 or HMPREF9714_RS06500) and (HMPREF9714_RS06500 or HMPREF9714_RS06515)
   MetaNetX MNXR80307

12. (S)-2-Aceto-2-hydroxybutanoate pyruvate-lyase (carboxylating), EC 2.2.1.6
   2-Oxobutanoate + Hydroxy ethyl Thiamin diphosphate <-> (S)-2-Aceto-2-hydroxybutanoate + Thiamine diphosphate  (cytoplasm)
   Genes: HMPREF9714_RS12090 and HMPREF9714_RS12095
   MetaNetX MNXR79679

13. pyruvatethiamin diphosphate acetaldehydetransferase, EC 2.2.1.6
   H+ + Pyruvate + Thiamine diphosphate -> CO2 + Hydroxy ethyl Thiamin diphosphate  (cytoplasm)
   Genes: (HMPREF9714_RS12095 and HMPREF9714_RS12090) or (HMPREF9714_RS03750 and HMPREF9714_RS15945)
   MetaNetX MNXR73600

14. 2-Acetolactate pyruvate-lyase (carboxylating), EC 2.2.1.6
   (S)-2-Acetolactate + Thiamine diphosphate <-> Hydroxy ethyl Thiamin diphosphate + Pyruvate  (cytoplasm)
   Genes: HMPREF9714_RS12090 and HMPREF9714_RS12095
   MetaNetX MNXR70454

15. Lipoamide synthase, EC 1.2.4.1
   S-Acetyldihydrolipoamide + Thiamine diphosphate -> Hydroxy ethyl Thiamin diphosphate + lipoamide  (cytoplasm)
   Genes: HMPREF9714_RS03750 and HMPREF9714_RS15945
   MetaNetX MNXR79609

16. 3-hydroxyisobutyryl-CoA hydrolase, EC 3.1.2.4
   (S)-3-Hydroxyisobutyryl-CoA + H2O -> 3-hydroxy-2-methylpropanoate + CoA + H+  (cytoplasm)
   Genes: HMPREF9714_RS07365
   MetaNetX MNXR32754

17. 3 hydroxyisobutyrate dehydrogenase, EC 1.1.1.31
   3-hydroxy-2-methylpropanoate + NAD+ -> 2-methyl-3-oxopropanoate + H+ + NADH  (cytoplasm)
   Genes: HMPREF9714_RS13455 or HMPREF9714_RS07740
   MetaNetX MNXR2960

18. (S)-2-methylbutanoyl-CoA:oxygen 2,3-oxidoreductase, EC 1.3.8.1
   2 2-methylbutanoyl-CoA(4-) + O2 -> 2 2-methylcrotonoyl-CoA(4-) + 2 H2O  (cytoplasm)
   Genes: HMPREF9714_RS13630 or HMPREF9714_RS07730 or HMPREF9714_RS16110
   MetaNetX MNXR79601

19. acyl-CoA dehydrogenase (Isobutiryl-CoA), EC 1.3.8.1
   2 isobutyryl-CoA(4-) + O2 -> 2 2-Methylprop-2-enoyl-CoA + 2 H2O  (cytoplasm)
   Genes: HMPREF9714_RS07730 or HMPREF9714_RS16110 or HMPREF9714_RS13630
   MetaNetX MNXR428

20. dihydroxy-acid dehydratase (2,3-dihydroxy-3-methylbutanoate), EC 4.2.1.9
   (R)-2,3-Dihydroxy-3-methylbutanoate -> 3-methyl-2-oxobutanoate + H2O  (cytoplasm)
   Genes: HMPREF9714_RS12100
   MetaNetX MNXR68691

21. 3-methyl-2-oxobutanoate synthase, EC 2.3.3.13, 4.1.3.12
   3-Carboxy-3-hydroxy-4-methylpentanoate + CoA + H+ <-> 3-methyl-2-oxobutanoate + Acetyl-CoA + H2O  (cytoplasm)
   Genes: HMPREF9714_RS05275
   MetaNetX MNXR3135

22. Valine dehydrogenase (NAD+), EC 1.4.1.23
   H2O + NAD+ + L-valine <-> 3-methyl-2-oxobutanoate + H+ + NADH + Ammonium  (cytoplasm)
   Genes: HMPREF9714_RS03105
   MetaNetX MNXR93715

23. Valine Transaminase, EC 2.6.1.42, 2.6.1.6
   2-Oxoglutarate + L-valine <-> 3-methyl-2-oxobutanoate + L-glutamate  (cytoplasm)
   Genes: HMPREF9714_RS12710
   KEGG R01214; MetaNetX MNXR96230

24. Isoleucine Transaminase, EC 2.6.1.42
   2-Oxoglutarate + L-isoleucine <-> 3-methyl-2-oxopentanoate + L-glutamate  (cytoplasm)
   Genes: HMPREF9714_RS12710
   Rhea 24804; KEGG R02199; MetaNetX MNXR96228

25. Leucine Transaminase, EC 2.6.1.42, 2.6.1.6, 2.6.1.67
   2-Oxoglutarate + L-leucine <-> 4-methyl-2-oxopentanoate + L-glutamate  (cytoplasm)
   Genes: HMPREF9714_RS12710
   Rhea 18324; KEGG R01090; MetaNetX MNXR96229

26. Dihydroxy-acid dehydratase (2,3-dihydroxy-3-methylpentanoate), EC 4.2.1.9
   (R)-2,3-Dihydroxy-3-methylpentanoate -> 3-methyl-2-oxopentanoate + H2O  (cytoplasm)
   Genes: HMPREF9714_RS12100
   MetaNetX MNXR79704

27. 3-isopropylmalate dehydrogenase (EC 1.1.1.85)
   3-Carboxy-2-hydroxy-4-methylpentanoate + NAD+ <-> 3-Carboxy-4-methyl-2-oxopentanoate + H+ + NADH  (cytoplasm)
   Genes: HMPREF9714_RS05260
   MetaNetX MNXR3132

28. 3-isopropylmalate dehydratase, EC 4.2.1.33
   3-Carboxy-2-hydroxy-4-methylpentanoate <-> 2-Isopropylmaleate + H2O  (cytoplasm)
   Genes: HMPREF9714_RS05265 or HMPREF9714_RS05270 or (HMPREF9714_RS05265 and HMPREF9714_RS05270)
   MetaNetX MNXR3134

29. 2-isopropylmalate hydratase, EC 4.2.1.33
   2-Isopropylmaleate + H2O <-> 3-Carboxy-3-hydroxy-4-methylpentanoate  (cytoplasm)
   Genes: HMPREF9714_RS05265 or HMPREF9714_RS05270 or (HMPREF9714_RS05265 and HMPREF9714_RS05270)
   MetaNetX MNXR3133

30. ketol-acid reductoisomerase (2,3-dihydroxy-3-methylbutanoate), EC 1.1.1.86
   (R)-2,3-Dihydroxy-3-methylbutanoate + NADP+ <-> (S)-2-Acetolactate + H+ + NADPH  (cytoplasm)
   Genes: HMPREF9714_RS12085
   MetaNetX MNXR69294

31. (S)-2-Acetolactate isomerase, EC 5.4.99.3, 1.1.1.86
   (S)-2-Acetolactate <-> 2-Oxo-3-hydroxyisovalerate  (cytoplasm)
   Genes: HMPREF9714_RS12085
   MetaNetX MNXR74397

32. ketol-acid reductoisomerase (2,3-dihydroxy-3-methylbutanoate), EC 1.1.1.86
   (R)-2,3-Dihydroxy-3-methylbutanoate + NADP+ <-> 2-Oxo-3-hydroxyisovalerate + H+ + NADPH  (cytoplasm)
   Genes: HMPREF9714_RS12085
   MetaNetX MNXR74267

33. L-leucine:NAD+ oxidoreductase(deaminating) irreversible
   H2O + L-leucine + NAD+ -> 4-methyl-2-oxopentanoate + H+ + NADH + Ammonium  (cytoplasm)
   Genes: HMPREF9714_RS03105

34. ile-L[c]:nad[c]+ oxidoreductase(deaminating) irreversible
   H2O + L-isoleucine + NAD+ -> 3-methyl-2-oxopentanoate + H+ + NADH + Ammonium  (cytoplasm)
   Genes: HMPREF9714_RS03105

35. 2-Methylacetyl-CoA thiolase, EC 2.3.1.16
   2-methylacetoacetyl-CoA(4-) + CoA -> Acetyl-CoA + Propanoyl-CoA  (cytoplasm)
   Genes: HMPREF9714_RS07735
   MetaNetX MNXR342

36. Methylcrotonyl-CoA carboxylase, EC 6.4.1.4
   3-methylbut-2-enoyl-CoA(4-) + ATP + Bicarbonate <-> trans-3-methylglutaconyl-CoA(5-) + ADP + H+ + phosphate  (cytoplasm)
   Genes: HMPREF9714_RS13205 and unknown gene
   MetaNetX MNXR3438

37. (S)-3-Hydroxy-3-methylglutaryl-CoA hydro-lyase, EC 4.2.1.18
   Hydroxymethylglutaryl-CoA <-> trans-3-methylglutaconyl-CoA(5-) + H2O  (cytoplasm)
   Genes: HMPREF9714_RS01810
   MetaNetX MNXR3519

38. 3-oxoacid CoA-transferase (Succinyl-CoA: acetoacetate), EC 2.8.3.5
   Acetoacetate + Succinyl-CoA -> Acetoacetyl-CoA + Succinate  (cytoplasm)
   Genes: HMPREF9714_RS01085 or HMPREF9714_RS01080

Genes: HMPREF9714_RS12085, HMPREF9714_RS15235, HMPREF9714_RS07365, HMPREF9714_RS06500, HMPREF9714_RS06515, HMPREF9714_RS05275, HMPREF9714_RS12090, HMPREF9714_RS12095, HMPREF9714_RS03750, HMPREF9714_RS15945, HMPREF9714_RS13630, HMPREF9714_RS07730, HMPREF9714_RS16110, HMPREF9714_RS12100, HMPREF9714_RS13455, HMPREF9714_RS07740, HMPREF9714_RS12710, HMPREF9714_RS05260, HMPREF9714_RS05265, HMPREF9714_RS05270, HMPREF9714_RS03105, HMPREF9714_RS07735, HMPREF9714_RS13205, HMPREF9714_RS01810, HMPREF9714_RS01085, HMPREF9714_RS01080

Subsystem: Valine, leucine, and isoleucine metabolism